molybdopterin biosynthesis in an organism or community that the file does not name
Subsystem of CC (cumbof/muODE), a genome-scale metabolic model of an organism or community that the file does not name. It holds 3 reactions and 3 genes.

reaction | equation | compartment | EC | gene rule | PMID
rxn16231_c0: GTP 8,9-lyase (cyclic pyranopterin monophosphate-forming) | H2O + GTP → PPi + H+ + 8-amino-2,12,12-trihydroxy-4,4a,5a,6,9,10,11,11a,12,12a-decahydro-[1,3,2]dioxaphosphinino[4',5':5,6]pyrano[3,2-g]pteridine 2-oxide | cytosol | 4.1.99.22 | CP102277_1_895 | -
rxn25837_c0: RXN-9787 | L-Cysteine + a [ThiI sulfur-carrier protein]-L-cysteine → L-Alanine + a ThiI persulfide | cytosol | 2.8.1.7 | CP102277_1_1316 or CP102277_1_1936 | -
rxn25838_c0: RXN-9788 | 2 Reducedferredoxin + a ThiI persulfide + Adenylated-ThiS-Proteins → AMP + 2 Oxidizedferredoxin + a [ThiI sulfur-carrier protein]-L-cysteine + C-terminal Gly-NH-CH(2)-C(O)SH residue | cytosol | 2.8.1.7 | CP102277_1_1316 or CP102277_1_1936 | -

Genes: CP102277_1_895, CP102277_1_1316, CP102277_1_1936